One subsystem of GCF_009874145.1 (pascalaldo/bigg_models_data), a genome-scale metabolic model of an organism or community that the file does not name: 3 reactions and 3 genes.
The model file names no subsystems; reactions are grouped by the subsystem or pathway that their identifiers have in BiGG, VMH, KEGG or MetaCyc, so a group may be only a fragment of its pathway.

1. Myo-inositol 1-phosphatase
   H2O + 1D-myo-Inositol 1-phosphate -> Myo-Inositol + Phosphate  (cytosol)
   Genes: CLOINNGCF_009874145_05825

2. UDP-N-acetylglucosamine diphosphorylase
   N-Acetyl-D-glucosamine 1-phosphate + UTP + H+ -> Diphosphate + UDP-N-acetyl-D-glucosamine  (cytosol)
   Genes: CLOINNGCF_009874145_13910

3. UDP-N-acetylglucosamine 1-carboxyvinyltransferase
   Phosphoenolpyruvate + UDP-N-acetyl-D-glucosamine -> Phosphate + UDP-N-acetyl-3-O-(1-carboxyvinyl)-D-glucosamine  (cytosol)
   Genes: CLOINNGCF_009874145_17045

Subsystem: Cell Wall/Membrane/Envelope Metabolism